Model Exported from COBRA Toolbox (emilpaulitz/PCM): IMP synthesis
Organism: an organism or community that the file does not name
7 reactions and 6 genes.

reaction | equation | compartment | EC | gene rule | PMID
AICARTf_h: AICAR transformylase | 10-Formyltetrahydrofolate + 5-amino-1-(5-phospho-D-ribosyl)imidazole-4-carboxamide + 11.5626 prot_G00633 -> 5,6,7,8-Tetrahydrofolate + 5-Formamidoimidazole-4-carboxamide ribotide | chloroplast | 2.1.2.3 | ATSah_0_2G35280 | -
PRAGL_h: PRAM_GAR lygase | Adenosine 5-triphosphate + Glycine + 5-phospho-beta-D-ribosylaminium + 1.8631 prot_G00025 -> Adenosine 5-diphosphate + Orthophosphate + H+, proton + 5-phosphoribosylglycineamide | chloroplast | 6.3.4.13 | ATSah_0_1G18690 | -
MTHFT_h: MTHF_nfgar formyltransferase | 10-Formyltetrahydrofolate + 5-phosphoribosylglycineamide + 0.187062 prot_G00218 -> H+, proton + 5,6,7,8-Tetrahydrofolate + 5-phosphoribosyl-formylglycinamide | chloroplast | 2.1.2.2 | ATSah_0_1G37890 | -
FGAMAL_h: FGAM_L-glutamate amido-ligase | H2O, water + Adenosine 5-triphosphate + Glutamine + 5-phosphoribosyl-formylglycinamide + 0.447002 prot_standard -> Adenosine 5-diphosphate + Orthophosphate + Glutamate + H+, proton + 5-phosphoribosyl-N-formyl glycineamidine | chloroplast | 6.3.5.3 | - | -
FPAL_h: 2-Formamido-5-phospo-ribosyl acetamide cyclo-ligase | Adenosine 5-triphosphate + 5-phosphoribosyl-N-formyl glycineamidine + 2.38924 prot_G00811 -> Adenosine 5-diphosphate + Orthophosphate + H+, proton + 5-Aminoimidazole ribonucleotide | chloroplast | 6.3.3.1 | ATSah_0_3G50250 | -
PIMCARCL_h: PIMCAR carboxy-lyase | 5-Aminoimidazole ribonucleotide + CO2, carbon dioxide + 0.209538 prot_G00546 -> H+, proton + 5-amino-1-(5-phosphonato-D-ribosyl)imidazolium-4-carboxylate | chloroplast | 4.1.1.21 | ATSah_0_2G37860 | -
SAICARS_h: SAICAR synthetase | Adenosine 5-triphosphate + Aspartate + 5-amino-1-(5-phosphonato-D-ribosyl)imidazolium-4-carboxylate + 0.13843 prot_G00807 -> Adenosine 5-diphosphate + Orthophosphate + 2 H+, proton + (2S)-2-[5-amino-1-(5-O-phosphonato-beta-D-ribosyl)imidazole-4-carboxamido]succinate | chloroplast | 6.3.2.6 | ATSah_0_3G30300 | -